Cardiolipin Biosynthesis CL(18:2(9Z,12Z)/16:1(9Z)/18:4(6Z,9Z,12Z,15Z)/20:5(5Z,8Z,11Z,14Z,17Z)) (PW300513)

Organism: Mus musculus
Category: Metabolic
Propagated by homology from PW218805

Summary:
Cardiolipin (CL) is an important component of the inner mitochondrial membrane where it constitutes about 20% of the total lipid composition. It is essential for the optimal function of numerous enzymes that are involved in mitochondrial energy metabolism (Wikipedia). Cardiolipin biosynthesis occurs mainly in the mitochondria, but there also exists an alternative synthesis route for CDP-diacylglycerol that takes place in the endoplasmic reticulum. This second route may supplement this pathway. All membrane-localized enzymes are coloured dark green in the image. First, dihydroxyacetone phosphate (or glycerone phosphate) from glycolysis is used by the cytosolic enzyme glycerol-3-phosphate dehydrogenase [NAD(+)] to synthesize sn-glycerol 3-phosphate. Second, the mitochondrial outer membrane enzyme glycerol-3-phosphate acyltransferase esterifies an acyl-group to the sn-1 position of sn-glycerol 3-phosphate to form 1-acyl-sn-glycerol 3-phosphate (lysophosphatidic acid or LPA). Third, the enzyme 1-acyl-sn-glycerol-3-phosphate acyltransferase converts LPA into phosphatidic acid (PA or 1,2-diacyl-sn-glycerol 3-phosphate) by esterifying an acyl-group to the sn-2 position of the glycerol backbone. PA is then transferred to the inner mitochondrial membrane to continue cardiolipin synthesis. Fourth, magnesium-dependent phosphatidate cytidylyltransferase catalyzes the conversion of PA into CDP-diacylglycerol. Fifth, CDP-diacylglycerol--glycerol-3-phosphate 3-phosphatidyltransferase synthesizes phosphatidylglycerophosphate (PGP). Sixth, phosphatidylglycerophosphatase and protein-tyrosine phosphatase dephosphorylates PGP to form phosphatidylglycerol (PG). Last, cardiolipin synthase catalyzes the synthesis of cardiolipin by transferring a phosphatidyl group from a second CDP-diacylglycerol to PG. It requires a divalent metal cation cofactor.

Reactions among these elements:
1. Dihydroxyacetone phosphate + NADH => Glycerol 3-phosphate + NAD; catalyst: Glycerol-3-phosphate dehydrogenase [NAD(+)], cytoplasmic (Gpd1)
2. Linoleoyl-CoA + Glycerol 3-phosphate => Coenzyme A + LysoPA(18:2(9Z,12Z)/0:0); catalyst: Glycerol-3-phosphate acyltransferase (Gpam), glycerol-3-phosphate acyltransferase
3. LysoPA(18:2(9Z,12Z)/0:0) + Palmitoleyl-CoA => PA(18:2(9Z,12Z)/16:1(9Z)) + Coenzyme A; catalyst: 1-Acyl-sn-glycerol-3-phosphate acyltransferase epsilon (Agpat5)
4. Cytidine triphosphate + PA(18:2(9Z,12Z)/16:1(9Z)) => Pyrophosphate + CDP-DG(18:2(9Z,12Z)/16:1(9Z)); catalyst: Phosphatidate cytidylyltransferase 2 (Cds2)
5. CDP-DG(18:2(9Z,12Z)/16:1(9Z)) + Glycerol 3-phosphate => PGP(18:2(9Z,12Z)/16:1(9Z)) + Cytidine monophosphate; catalyst: CDP-diacylglycerol--glycerol-3-phosphate 3-phosphatidyltransferase, mitochondrial (Pgs1)

Proteins:
Glycerol-3-phosphate dehydrogenase [NAD(+)], cytoplasmic (Gpd1, P13707); Glycerol-3-phosphate dehydrogenase [NAD(+)], cytoplasmic (Gpd1, Q5DTS5); 1-Acyl-sn-glycerol-3-phosphate acyltransferase epsilon (Agpat5, Q9D1E8); 1-acyl-sn-glycerol-3-phosphate acyltransferase epsilon (Agpat5, Q8CGN6); Phosphatidate cytidylyltransferase 2 (Cds2, Q99L43); Phosphatidate cytidylyltransferase 2 (Cds2, Q6NSU1); CDP-diacylglycerol--glycerol-3-phosphate 3-phosphatidyltransferase, mitochondrial (Pgs1, Q8BHF7); CDP-diacylglycerol--glycerol-3-phosphate 3-phosphatidyltransferase, mitochondrial (Pgs1, Q8R4R7); Phosphatidylglycerophosphatase and protein-tyrosine phosphatase 1 (Ptpmt1, Q66GT5); Phosphatidylglycerophosphatase and protein-tyrosine phosphatase 1 (Ptpmt1, Q9D622); Glycerol-3-phosphate acyltransferase; Cardiolipin synthase

Genes in the diagram:
Gpam, Crls1

Metabolites:
CDP-DG(18:2(9Z,12Z)/16:1(9Z)); Coenzyme A; Cytidine monophosphate; Cytidine triphosphate; Dihydroxyacetone phosphate; Glycerol 3-phosphate; Hydrogen Ion; Linoleoyl-CoA; LysoPA(18:2(9Z,12Z)/0:0); NAD; NADH; PA(18:2(9Z,12Z)/16:1(9Z)); Palmitoleyl-CoA; PG(16:0/16:0); PGP(18:2(9Z,12Z)/16:1(9Z)); Phosphate; Pyrophosphate; Water